putrescine degradation I in an organism or community that the file does not name
Subsystem of Andres (Talon-Jost/SynCom), a genome-scale metabolic model of an organism or community that the file does not name. It holds 5 reactions and 25 genes.

1. 3-aminopropanal:NAD+ oxidoreductase (rxn00653_c0), EC 1.2.1.19, 1.5.1.35
   2 H+ + NADH + beta-Alanine <=> H2O + NAD + 3-Aminopropanal  (cytosol)
   Genes: gnl_DSMZ_unitig_0_quiver_consensus_1266793_1265372 or gnl_DSMZ_unitig_0_quiver_consensus_1271596_1270181 or gnl_DSMZ_unitig_0_quiver_consensus_2336076_2337554 or gnl_DSMZ_unitig_0_quiver_consensus_240730_242166 or gnl_DSMZ_unitig_0_quiver_consensus_2675802_2677316 or gnl_DSMZ_unitig_0_quiver_consensus_3129301_3130752 or gnl_DSMZ_unitig_0_quiver_consensus_3474489_3475952 or gnl_DSMZ_unitig_0_quiver_consensus_3929091_3930542 or gnl_DSMZ_unitig_0_quiver_consensus_398703_397282 or gnl_DSMZ_unitig_0_quiver_consensus_4062040_4060589 or gnl_DSMZ_unitig_0_quiver_consensus_4098407_4096932 or gnl_DSMZ_unitig_0_quiver_consensus_4192410_4190968 or gnl_DSMZ_unitig_0_quiver_consensus_4339104_4340543 or gnl_DSMZ_unitig_0_quiver_consensus_5575875_5574460 or gnl_DSMZ_unitig_0_quiver_consensus_5932850_5931411 or gnl_DSMZ_unitig_0_quiver_consensus_6231957_6233459 or gnl_DSMZ_unitig_0_quiver_consensus_6529508_6530965 or gnl_DSMZ_unitig_0_quiver_consensus_6630116_6631471 or gnl_DSMZ_unitig_0_quiver_consensus_6859512_6858040

2. putrescine:2-oxoglutarate aminotransferase (rxn00856_c0), EC 2.6.1.82
   2-Oxoglutarate + Putrescine => L-Glutamate + 4-Aminobutanal  (cytosol)
   Genes: gnl_DSMZ_unitig_0_quiver_consensus_2486224_2485067

3. 4-aminobutanal:NAD+ 1-oxidoreductase (rxn01851_c0), EC 1.2.1.19, 1.5.1.35
   H2O + NAD + 4-Aminobutanal => 2 H+ + NADH + GABA  (cytosol)
   Genes: gnl_DSMZ_unitig_0_quiver_consensus_1266793_1265372 or gnl_DSMZ_unitig_0_quiver_consensus_1271596_1270181 or gnl_DSMZ_unitig_0_quiver_consensus_2336076_2337554 or gnl_DSMZ_unitig_0_quiver_consensus_240730_242166 or gnl_DSMZ_unitig_0_quiver_consensus_2675802_2677316 or gnl_DSMZ_unitig_0_quiver_consensus_3129301_3130752 or gnl_DSMZ_unitig_0_quiver_consensus_3474543_3475964 or gnl_DSMZ_unitig_0_quiver_consensus_3929091_3930542 or gnl_DSMZ_unitig_0_quiver_consensus_398718_397255 or gnl_DSMZ_unitig_0_quiver_consensus_4062040_4060589 or gnl_DSMZ_unitig_0_quiver_consensus_4098407_4096932 or gnl_DSMZ_unitig_0_quiver_consensus_4192410_4190968 or gnl_DSMZ_unitig_0_quiver_consensus_4339104_4340543 or gnl_DSMZ_unitig_0_quiver_consensus_5575875_5574460 or gnl_DSMZ_unitig_0_quiver_consensus_5932829_5931387 or gnl_DSMZ_unitig_0_quiver_consensus_6231957_6233459 or gnl_DSMZ_unitig_0_quiver_consensus_6529508_6530965 or gnl_DSMZ_unitig_0_quiver_consensus_6630116_6631471 or gnl_DSMZ_unitig_0_quiver_consensus_6859512_6858040

4. rxn05118 (rxn05118_c0), EC 2.6.1.82
   4-Aminobutanal <=> H2O + 1-Pyrroline  (cytosol)
   Genes: gnl_DSMZ_unitig_0_quiver_consensus_2486224_2485067

5. 1-pyrroline dehydrogenase (rxn13788_c0), EC 1.2.1.19, 1.5.1.35
   2 H2O + NAD + 1-Pyrroline => 2 H+ + NADH + GABA  (cytosol)
   Genes: gnl_DSMZ_unitig_0_quiver_consensus_1266793_1265372 or gnl_DSMZ_unitig_0_quiver_consensus_1271596_1270181 or gnl_DSMZ_unitig_0_quiver_consensus_2336076_2337554 or gnl_DSMZ_unitig_0_quiver_consensus_240730_242166 or gnl_DSMZ_unitig_0_quiver_consensus_2675802_2677316 or gnl_DSMZ_unitig_0_quiver_consensus_3129301_3130752 or gnl_DSMZ_unitig_0_quiver_consensus_3474543_3475964 or gnl_DSMZ_unitig_0_quiver_consensus_3929091_3930542 or gnl_DSMZ_unitig_0_quiver_consensus_398718_397255 or gnl_DSMZ_unitig_0_quiver_consensus_4098407_4096932 or gnl_DSMZ_unitig_0_quiver_consensus_4192404_4190944 or gnl_DSMZ_unitig_0_quiver_consensus_4339104_4340543 or gnl_DSMZ_unitig_0_quiver_consensus_5575893_5574448 or gnl_DSMZ_unitig_0_quiver_consensus_5932829_5931387 or gnl_DSMZ_unitig_0_quiver_consensus_6231957_6233459 or gnl_DSMZ_unitig_0_quiver_consensus_6529508_6530965 or gnl_DSMZ_unitig_0_quiver_consensus_6859512_6858040